One subsystem of KBase model GCF_001267865.1, a genome-scale metabolic model of Enterococcus durans: 3 reactions and 3 genes.
The model file names no subsystems; reactions are grouped by the subsystem or pathway that their identifiers have in BiGG, VMH, KEGG or MetaCyc, so a group may be only a fragment of its pathway.

reaction | equation | compartment | EC | gene rule | PMID
UDP-N-acetylmuramate:L-alanine ligase (ADP-forming) | ATP + L-Alanine + UDP-MurNAc -> ADP + Phosphate + H+ + UDP-N-acetylmuramoyl-L-alanine | cytosol | 6.3.2.8 | LIU_RS09090 | -
UDP-N-acetylmuramoyl-L-alanine:D-glutamate ligase(ADP-forming) | ATP + D-Glutamate + UDP-N-acetylmuramoyl-L-alanine -> ADP + Phosphate + H+ + UDP-N-acetylmuramoyl-L-alanyl-D-glutamate | cytosol | 6.3.2.9 | LIU_RS05220 | -
glutamate racemase | L-Glutamate <-> D-Glutamate | cytosol | 5.1.1.3 | LIU_RS07425 | -

Subsystem: D-Glutamine and D-glutamate metabolism